Tepidimicrobiaceae_MAG_12__testmultiplegenomes_RAST_fbamodel_SEED_model (TheMEMOLab/SalmonMicrobialGenomeAtlas_SMGA): Arginine and proline metabolism
Organism: an organism or community that the file does not name
7 reactions and 10 genes.
The model file names no subsystems; reactions are grouped by the subsystem or pathway that their identifiers have in BiGG, VMH, KEGG or MetaCyc, so a group may be only a fragment of its pathway.

1. Acetyl-CoA:L-glutamate N-acetyltransferase (rxn00192_c0), EC 2.3.1.1
   Acetyl-CoA + L-Glutamate → CoA + H+ + N-Acetyl-L-glutamate  (cytosol_0)
   Genes: Tepidimicrobiaceae_MAG_12__testmultiplegenomes.RAST.CDS.350 or Tepidimicrobiaceae_MAG_12__testmultiplegenomes.RAST.CDS.384

2. L-glutamate 5-semialdehyde dehydratase (spontaneous) (rxn02374_c0)
   L-Glutamate5-semialdehyde → H2O + H+ + 1-Pyrroline-5-carboxylate  (cytosol_0)
   Genes: unknown gene

3. L arginine carboxy lyase agmatine forming (rxn00405_c0), EC 4.1.1.19
   L-Arginine + H+ → CO2 + Agmatine  (cytosol_0)
   Genes: Tepidimicrobiaceae_MAG_12__testmultiplegenomes.RAST.CDS.211

4. N2-Acetyl-L-ornithine amidohydrolase (rxn00469_c0), EC 3.5.1.14, 3.5.1.16
   H2O + N-Acetylornithine ⇌ Acetate + Ornithine  (cytosol_0)
   Genes: Tepidimicrobiaceae_MAG_12__testmultiplegenomes.RAST.CDS.242

5. N-acetyl-L-citrulline amidohydrolase (rxn15972_c0), EC 3.5.1.16
   H2O + N-Acetyl-L-citrulline ⇌ Acetate + Citrulline  (cytosol_0)
   Genes: Tepidimicrobiaceae_MAG_12__testmultiplegenomes.RAST.CDS.242

6. 5-Aminopentanoate:lipoate oxidoreductase (cyclizing) (rxn02029_c0), EC 1.21.4.1, 1.4.1.12
   5-Aminopentanoate + Lipoate ⇌ D-Proline + Dihydrolipoate  (cytosol_0)
   Genes: (Tepidimicrobiaceae_MAG_12__testmultiplegenomes.RAST.CDS.1079 or Tepidimicrobiaceae_MAG_12__testmultiplegenomes.RAST.CDS.1080) or (Tepidimicrobiaceae_MAG_12__testmultiplegenomes.RAST.CDS.1081 or Tepidimicrobiaceae_MAG_12__testmultiplegenomes.RAST.CDS.1082 or Tepidimicrobiaceae_MAG_12__testmultiplegenomes.RAST.CDS.1077) or (Tepidimicrobiaceae_MAG_12__testmultiplegenomes.RAST.CDS.1077 or Tepidimicrobiaceae_MAG_12__testmultiplegenomes.RAST.CDS.1082 or Tepidimicrobiaceae_MAG_12__testmultiplegenomes.RAST.CDS.1081)

7. proline racemase (rxn00933_c0), EC 5.1.1.4
   L-Proline ⇌ D-Proline  (cytosol_0)
   Genes: Tepidimicrobiaceae_MAG_12__testmultiplegenomes.RAST.CDS.1083